Glycine Biosynthesis (SMP0400828)

Organism: Raoultella planticola ATCC 33531
Category: Metabolite Pathway / Metabolic
Propagated by homology from SMP0000828

Description
Glycine biosynthesis is dependent on L-serine. L-serine is enters the cell through transporters (serine / threonine:H+ symporter TdcC, serine/threonine: Na symporter , serine:H+ symporter SdaC) and then proceeds through reversible reaction with a tetrahydrofolic acid through a serine hydroxymethyltransferase enzyme in order to produce glycine, 5,10-methylene tetrahydrofolate and water. 5,10-methylene tetrahydrofolate is a major source of one-carbon units used in other metabolic pathways.